One subsystem of blankName (saracardoso/Metabolic_Models), a genome-scale metabolic model of Homo sapiens: 37 reactions and 46 genes.

1. MAR04239, EC 1.2.4.2
   2-oxoadipate + CoA + NAD+ -> CO2 + glutaryl-CoA + NADH  (mitochondria)
   Genes: DLD and OGDH and DLST
   Evidence: PMID 10676873 Closed in the default model.

2. Acyl Coenzyme A Dehydrogenase for Glutaryl Coenzyme A, Forming Trans-Delta-2-Glutaryl Coenzyme A
   FAD + glutaryl-CoA -> FADH2 + Trans-Delta-2-Glutaryl Coenzyme A  (mitochondria)
   Evidence: PMID 16573641, 18348873, 16111821

3. Acyl Coenzyme A Dehydrogenase for Glutaryl Coenzyme A, Forming 3-Hydroxy-Glutaryl Coenzyme A
   H2O + Trans-Delta-2-Glutaryl Coenzyme A -> 3-Hydroxy-Glutaryl Coenzyme A  (mitochondria)
   Evidence: PMID 16573641, 18348873, 16111821

4. Formation of 3-Hydroxy-Glutarate
   H2O + 3-Hydroxy-Glutaryl Coenzyme A -> CoA + H+ + 3-Hydroxy-Glutarate  (mitochondria)
   Evidence: PMID 16573641, 18348873, 16111821

5. Formation of Glutaconyl Coenzyme A
   FAD + glutaryl-CoA -> FADH2 + Glutaconyl Coenzyme A  (mitochondria)
   Evidence: PMID 16573641, 18348873, 16111821, 15922108 Closed in the default model.

6. Formation of Glutaconic Acid
   H2O + Glutaconyl Coenzyme A -> CoA + H+ + Glutaconate  (mitochondria)
   Evidence: PMID 16573641, 18348873, 16111821, 15922108 Closed in the default model.

7. MAR04596, EC 2.6.1.39
   2-oxoadipate + glutamate -> AKG + L-2-aminoadipate  (cytosol)
   Genes: AADAT
   Evidence: PMID 8087205 Closed in the default model.

8. MAR06979, EC 1.14.11.8
   AKG + N6,N6,N6-trimethyl-L-lysine + O2 -> 3-hydroxy-N6,N6,N6-trimethyl-L-lysine + CO2 + succinate  (cytosol)
   Genes: TMLHE

9. MAR06980, EC 2.1.2.1
   3-hydroxy-N6,N6,N6-trimethyl-L-lysine + H+ -> 4-trimethylammoniobutanal + glycine  (cytosol)
   Genes: SHMT2

10. MAR06981, EC 1.2.1.47
   4-trimethylammoniobutanal + H2O + NAD+ -> gamma-butyrobetaine + 2 H+ + NADH  (cytosol)
   Genes: ALDH9A1

11. MAR06982, EC 1.4.11.1
   AKG + gamma-butyrobetaine + O2 -> CO2 + L-carnitine + succinate  (cytosol)
   Genes: BBOX1 Closed in the default model.

12. MAR04599, EC 1.2.4.2
   2-oxoadipate + H+ + lipoamide -> CO2 + S-glutaryldihydrolipoamide  (mitochondria)
   Genes: OGDH or DHTKD1 or OGDHL
   Evidence: PMID 10676873

13. MAR06415, EC 2.3.1.61
   CoA + S-glutaryldihydrolipoamide -> dihydrolipoamide + glutaryl-CoA  (mitochondria)
   Genes: DLST
   Evidence: PMID 9620315

14. MAR04740, EC 1.14.17.1
   1-piperideine-6-carboxylate + H+ + H2O -> 2-aminoadipate 6-semialdehyde  (cytosol)
   Evidence: PMID 3443096, 3443096, 7759508, 7759508, 9763470, 3443096, 7759508, 3443096, 9763470, 7759508, 3443096, 9763470, 7759508, 9763470, 3443096, 9763470, 7759508, 3443096, 3443096, 9763470, 7759508, 9763470, 7759508, 3443096, 9763470, 7759508, 3443096, 9763470, 7759508, 9763470 Closed in the default model.

15. MAR04737, EC 1.2.1.31
   2-aminoadipate 6-semialdehyde + H2O + NAD+ -> 2 H+ + L-2-aminoadipate + NADH  (cytosol)
   Genes: ALDH7A1
   Evidence: PMID 2160277

16. MAR08017
   H2O + lysine + O2 -> 6-amino-2-oxohexanoate + H+ + H2O2 + NH3  (peroxisome)

17. MAR08018
   6-amino-2-oxohexanoate -> delta1-piperideine-2-carboxylate + H2O  (peroxisome)

18. MAR08019
   delta1-piperideine-2-carboxylate + H+ + NADH -> L-pipecolate + NAD+  (peroxisome)

19. MAR08021, EC 1.5.3.1, 1.5.3.7
   L-pipecolate + O2 -> 1-piperideine-6-carboxylate + H+ + H2O2  (peroxisome)
   Genes: PIPOX Closed in the default model.

20. MAR08025, EC 2.1.1.43
   [protein]-L-lysine + SAM -> H+ + histone-N6-methyl-L-lysine + SAH  (nucleus)
   Genes: (KMT2C and KMT2B) or (KMT2C and KMT2D) or KMT2E or SETD1A or SUV39H1 or DOT1L or EZH2 or EZH1 or NSD2 or KMT5B or ASH1L or KMT2A or KMT5C or SETDB2 or SETD1B or SETDB1 or SETD7 or NSD3 or SUV39H2 or NSD1 or SETMAR or EHMT1 or SETD2 or KMT5A or EHMT2

21. MAR08026, EC 2.1.1.43
   histone-N6-methyl-L-lysine + SAM -> [protein]-N6,N6-dimethyl-L-lysine + H+ + SAH  (nucleus)
   Genes: (KMT2C and KMT2B) or (KMT2C and KMT2D) or KMT2E or SETD1A or SUV39H1 or DOT1L or EZH2 or EZH1 or NSD2 or KMT5B or ASH1L or KMT2A or KMT5C or SETDB2 or SETD1B or SETDB1 or SETD7 or NSD3 or SUV39H2 or NSD1 or SETMAR or EHMT1 or SETD2 or KMT5A or EHMT2

22. MAR08027, EC 2.1.1.43
   [protein]-N6,N6-dimethyl-L-lysine + SAM -> [protein]-N6,N6,N6-trimethyl-L-lysine + H+ + SAH  (nucleus)
   Genes: (KMT2C and KMT2B) or (KMT2C and KMT2D) or KMT2E or SETD1A or SUV39H1 or DOT1L or EZH2 or EZH1 or NSD2 or KMT5B or ASH1L or KMT2A or KMT5C or SETDB2 or SETD1B or SETDB1 or SETD7 or NSD3 or SUV39H2 or NSD1 or SETMAR or EHMT1 or SETD2 or KMT5A or EHMT2

23. MAR08029, EC 3.4.21.89, 3.4.-.-
   [protein]-N6,N6,N6-trimethyl-L-lysine + H2O -> H+ + N6,N6,N6-trimethyl-L-lysine + [protein]  (endoplasmic reticulum)
   Genes: SPCS1 and SPCS2 and SPCS3 and SEC11A and SEC11C

24. Hydroxylation of 2-Oxoadipate, EC 1.1.1.172
   2-oxoadipate + H+ + NADH -> NAD+ + 2-Hydroxyadipic Acid  (cytosol)
   Evidence: PMID 21962087 Closed in the default model.

25. Hydrolysis of Acetyl-Lysine, EC 3.5.1.17
   H2O + Acetyl-L-Lysine -> acetate + lysine  (cytosol)
   Evidence: PMID 21962087 Closed in the default model.

26. MAR06974
   [protein] + lysine -> [protein]-L-lysine + H2O  (cytosol) Closed in the default model.

27. MAR06975, EC 2.1.1.43
   [protein]-L-lysine + SAM -> [protein]-N6-methyl-L-lysine + H+ + SAH  (cytosol)
   Genes: (KMT2C and KMT2B) or (KMT2C and KMT2D) or KMT2E or SETD1A or SUV39H1 or DOT1L or NSD2 or KMT5B or ASH1L or KMT2A or KMT5C or SETDB2 or SETD1B or SETDB1 or SETD7 or NSD3 or SUV39H2 or NSD1 or SETMAR or EHMT1 or SETD2 or KMT5A or SMYD3 or EHMT2

28. MAR06976, EC 2.1.1.43
   [protein]-N6-methyl-L-lysine + SAM -> [protein]-N6,N6-dimethyl-L-lysine + H+ + SAH  (cytosol)
   Genes: (KMT2C and KMT2B) or (KMT2C and KMT2D) or KMT2E or SETD1A or SUV39H1 or DOT1L or NSD2 or KMT5B or ASH1L or KMT2A or KMT5C or SETDB2 or SETD1B or SETDB1 or SETD7 or NSD3 or SUV39H2 or NSD1 or SETMAR or EHMT1 or SETD2 or KMT5A or SMYD3 or EHMT2

29. MAR06977, EC 2.1.1.43
   [protein]-N6,N6-dimethyl-L-lysine + SAM -> [protein]-N6,N6,N6-trimethyl-L-lysine + H+ + SAH  (cytosol)
   Genes: (KMT2C and KMT2B) or (KMT2C and KMT2D) or KMT2E or SETD1A or SUV39H1 or DOT1L or NSD2 or KMT5B or ASH1L or KMT2A or KMT5C or SETDB2 or SETD1B or SETDB1 or SETD7 or NSD3 or SUV39H2 or NSD1 or SETMAR or EHMT1 or SETD2 or KMT5A or SMYD3 or EHMT2

30. MAR06978, EC 3.4.21.89, 3.4.-.-
   [protein]-N6,N6,N6-trimethyl-L-lysine + H2O -> [protein] + H+ + N6,N6,N6-trimethyl-L-lysine  (cytosol)
   Genes: SPCS1 and SPCS2 and SPCS3 and SEC11A and SEC11C

31. Formation of Homocitrulline, EC 2.1.3.8
   carbamoyl-phosphate + lysine <-> H+ + Pi + Homocitrulline  (cytosol)
   Evidence: PMID 21962087

32. Acetylation of Lysine
   acetyl-CoA + lysine -> CoA + H+ + Acetyl-L-Lysine  (mitochondria)
   Evidence: PMID 21962087 Closed in the default model.

33. MAR04288, EC 1.5.1.8
   AKG + H+ + lysine + NADPH -> H2O + NADP+ + saccharopine  (mitochondria)
   Genes: AASS Closed in the default model.

34. MAR04667, EC 1.5.1.9
   H2O + NAD+ + saccharopine -> 2-aminoadipate 6-semialdehyde + glutamate + H+ + NADH  (mitochondria)
   Genes: AASS or SCCPDH
   Evidence: PMID 235294, 4774398 Closed in the default model.

35. MAR04739, EC 1.2.1.31
   2-aminoadipate 6-semialdehyde + H2O + NAD+ -> 2 H+ + L-2-aminoadipate + NADH  (mitochondria)
   Genes: ALDH7A1 Closed in the default model.

36. MAR04597, EC 2.6.1.39
   2-oxoadipate + glutamate <-> AKG + L-2-aminoadipate  (mitochondria)
   Genes: AADAT
   Evidence: PMID 8087205

37. MAR04668, EC 1.5.1.10
   H2O + NADP+ + saccharopine -> 2-aminoadipate 6-semialdehyde + glutamate + H+ + NADPH  (mitochondria)
   Genes: AASS
   Evidence: PMID 2117549 Closed in the default model.

Subsystem: Lysine metabolism